blankName (JBiaggi/GECKO): Transport, ER to Golgi
Organism: Yarrowia lipolytica CLIB122
80 reactions.

- ceramide-2'-(C24) [endoplasmic reticulum] => ceramide-2'-(C24) [Golgi]. ceramide-2' (sphinganine:n-C24:0OH) transport, no gene assigned.
- ceramide-2'-(C24) [Golgi] => ceramide-2'-(C24) [endoplasmic reticulum]. ceramide-2' (sphinganine:n-C24:0OH) transport (reversible), no gene assigned.
- ceramide-2'-(C26) [endoplasmic reticulum] => ceramide-2'-(C26) [Golgi]. ceramide-2' (sphinganine:n-C26:0OH) transport, no gene assigned.
- ceramide-2'-(C26) [Golgi] => ceramide-2'-(C26) [endoplasmic reticulum]. ceramide-2' (sphinganine:n-C26:0OH) transport (reversible), no gene assigned.
- ceramide-3-(C24) [endoplasmic reticulum] => ceramide-3-(C24) [Golgi]. ceramide-3 (Phytosphingosine:n-C24:0OH) transport, no gene assigned.
- ceramide-3-(C24) [Golgi] => ceramide-3-(C24) [endoplasmic reticulum]. ceramide-3 (Phytosphingosine:n-C24:0OH) transport (reversible), no gene assigned.
- ceramide-3-(C26) [endoplasmic reticulum] => ceramide-3-(C26) [Golgi]. ceramide-3 (Phytosphingosine:n-C26:0OH) transport, no gene assigned.
- ceramide-3-(C26) [Golgi] => ceramide-3-(C26) [endoplasmic reticulum]. ceramide-3 (Phytosphingosine:n-C26:0OH) transport (reversible), no gene assigned.
- ceramide-1-(C24) [Golgi] => ceramide-1-(C24) [endoplasmic reticulum]. ceramide transport, no gene assigned.
- ceramide-1-(C24) [endoplasmic reticulum] => ceramide-1-(C24) [Golgi]. ceramide transport (reversible), no gene assigned.
- ceramide-2-(C24) [Golgi] => ceramide-2-(C24) [endoplasmic reticulum]. ceramide transport, no gene assigned.
- ceramide-2-(C24) [endoplasmic reticulum] => ceramide-2-(C24) [Golgi]. ceramide transport (reversible), no gene assigned.
- ceramide-4-(C24) [Golgi] => ceramide-4-(C24) [endoplasmic reticulum]. ceramide transport, no gene assigned.
- ceramide-4-(C24) [endoplasmic reticulum] => ceramide-4-(C24) [Golgi]. ceramide transport (reversible), no gene assigned.
- ceramide-1-(C26) [Golgi] => ceramide-1-(C26) [endoplasmic reticulum]. ceramide transport, no gene assigned.
- ceramide-1-(C26) [endoplasmic reticulum] => ceramide-1-(C26) [Golgi]. ceramide transport (reversible), no gene assigned.
- ceramide-2-(C26) [Golgi] => ceramide-2-(C26) [endoplasmic reticulum]. ceramide transport, no gene assigned.
- ceramide-2-(C26) [endoplasmic reticulum] => ceramide-2-(C26) [Golgi]. ceramide transport (reversible), no gene assigned.
- ceramide-4-(C26) [Golgi] => ceramide-4-(C26) [endoplasmic reticulum]. ceramide transport, no gene assigned.
- ceramide-4-(C26) [endoplasmic reticulum] => ceramide-4-(C26) [Golgi]. ceramide transport (reversible), no gene assigned.
- inositol-P-ceramide A (C24) [Golgi] => inositol-P-ceramide A (C24) [endoplasmic reticulum]. IPC transport, no gene assigned.
- inositol-P-ceramide A (C24) [endoplasmic reticulum] => inositol-P-ceramide A (C24) [Golgi]. IPC transport (reversible), no gene assigned.
- inositol-P-ceramide B (C24) [Golgi] => inositol-P-ceramide B (C24) [endoplasmic reticulum]. IPC transport, no gene assigned.
- inositol-P-ceramide B (C24) [endoplasmic reticulum] => inositol-P-ceramide B (C24) [Golgi]. IPC transport (reversible), no gene assigned.
- inositol-P-ceramide B' (C24) [Golgi] => inositol-P-ceramide B' (C24) [endoplasmic reticulum]. IPC transport, no gene assigned.
- inositol-P-ceramide B' (C24) [endoplasmic reticulum] => inositol-P-ceramide B' (C24) [Golgi]. IPC transport (reversible), no gene assigned.
- inositol-P-ceramide C (C24) [Golgi] => inositol-P-ceramide C (C24) [endoplasmic reticulum]. IPC transport, no gene assigned.
- inositol-P-ceramide C (C24) [endoplasmic reticulum] => inositol-P-ceramide C (C24) [Golgi]. IPC transport (reversible), no gene assigned.
- inositol-P-ceramide D (C24) [Golgi] => inositol-P-ceramide D (C24) [endoplasmic reticulum]. IPC transport, no gene assigned.
- inositol-P-ceramide D (C24) [endoplasmic reticulum] => inositol-P-ceramide D (C24) [Golgi]. IPC transport (reversible), no gene assigned.
- inositol-P-ceramide A (C26) [Golgi] => inositol-P-ceramide A (C26) [endoplasmic reticulum]. IPC transport, no gene assigned.
- inositol-P-ceramide A (C26) [endoplasmic reticulum] => inositol-P-ceramide A (C26) [Golgi]. IPC transport (reversible), no gene assigned.
- inositol-P-ceramide B (C26) [Golgi] => inositol-P-ceramide B (C26) [endoplasmic reticulum]. IPC transport, no gene assigned.
- inositol-P-ceramide B (C26) [endoplasmic reticulum] => inositol-P-ceramide B (C26) [Golgi]. IPC transport (reversible), no gene assigned.
- inositol-P-ceramide B' (C26) [Golgi] => inositol-P-ceramide B' (C26) [endoplasmic reticulum]. IPC transport, no gene assigned.
- inositol-P-ceramide B' (C26) [endoplasmic reticulum] => inositol-P-ceramide B' (C26) [Golgi]. IPC transport (reversible), no gene assigned.
- inositol-P-ceramide C (C26) [Golgi] => inositol-P-ceramide C (C26) [endoplasmic reticulum]. IPC transport, no gene assigned.
- inositol-P-ceramide C (C26) [endoplasmic reticulum] => inositol-P-ceramide C (C26) [Golgi]. IPC transport (reversible), no gene assigned.
- inositol-P-ceramide D (C26) [Golgi] => inositol-P-ceramide D (C26) [endoplasmic reticulum]. IPC transport, no gene assigned.
- inositol-P-ceramide D (C26) [endoplasmic reticulum] => inositol-P-ceramide D (C26) [Golgi]. IPC transport (reversible), no gene assigned.
- inositol phosphomannosylinositol phosphoceramide A (C24) [Golgi] => inositol phosphomannosylinositol phosphoceramide A (C24) [endoplasmic reticulum]. M(IP)2C transport, no gene assigned.
- inositol phosphomannosylinositol phosphoceramide A (C24) [endoplasmic reticulum] => inositol phosphomannosylinositol phosphoceramide A (C24) [Golgi]. M(IP)2C transport (reversible), no gene assigned.
- inositol phosphomannosylinositol phosphoceramide B (C24) [Golgi] => inositol phosphomannosylinositol phosphoceramide B (C24) [endoplasmic reticulum]. M(IP)2C transport, no gene assigned.
- inositol phosphomannosylinositol phosphoceramide B (C24) [endoplasmic reticulum] => inositol phosphomannosylinositol phosphoceramide B (C24) [Golgi]. M(IP)2C transport (reversible), no gene assigned.
- inositol phosphomannosylinositol phosphoceramide B' (C24) [Golgi] => inositol phosphomannosylinositol phosphoceramide B' (C24) [endoplasmic reticulum]. M(IP)2C transport, no gene assigned.
- inositol phosphomannosylinositol phosphoceramide B' (C24) [endoplasmic reticulum] => inositol phosphomannosylinositol phosphoceramide B' (C24) [Golgi]. M(IP)2C transport (reversible), no gene assigned.
- inositol phosphomannosylinositol phosphoceramide C (C24) [Golgi] => inositol phosphomannosylinositol phosphoceramide C (C24) [endoplasmic reticulum]. M(IP)2C transport, no gene assigned.
- inositol phosphomannosylinositol phosphoceramide C (C24) [endoplasmic reticulum] => inositol phosphomannosylinositol phosphoceramide C (C24) [Golgi]. M(IP)2C transport (reversible), no gene assigned.
- inositol phosphomannosylinositol phosphoceramide D (C24) [Golgi] => inositol phosphomannosylinositol phosphoceramide D (C24) [endoplasmic reticulum]. M(IP)2C transport, no gene assigned.
- inositol phosphomannosylinositol phosphoceramide D (C24) [endoplasmic reticulum] => inositol phosphomannosylinositol phosphoceramide D (C24) [Golgi]. M(IP)2C transport (reversible), no gene assigned.
- inositol phosphomannosylinositol phosphoceramide A (C26) [Golgi] => inositol phosphomannosylinositol phosphoceramide A (C26) [endoplasmic reticulum]. M(IP)2C transport, no gene assigned.
- inositol phosphomannosylinositol phosphoceramide A (C26) [endoplasmic reticulum] => inositol phosphomannosylinositol phosphoceramide A (C26) [Golgi]. M(IP)2C transport (reversible), no gene assigned.
- inositol phosphomannosylinositol phosphoceramide B (C26) [Golgi] => inositol phosphomannosylinositol phosphoceramide B (C26) [endoplasmic reticulum]. M(IP)2C transport, no gene assigned.
- inositol phosphomannosylinositol phosphoceramide B (C26) [endoplasmic reticulum] => inositol phosphomannosylinositol phosphoceramide B (C26) [Golgi]. M(IP)2C transport (reversible), no gene assigned.
- inositol phosphomannosylinositol phosphoceramide B' (C26) [Golgi] => inositol phosphomannosylinositol phosphoceramide B' (C26) [endoplasmic reticulum]. M(IP)2C transport, no gene assigned.
- inositol phosphomannosylinositol phosphoceramide B' (C26) [endoplasmic reticulum] => inositol phosphomannosylinositol phosphoceramide B' (C26) [Golgi]. M(IP)2C transport (reversible), no gene assigned.
- inositol phosphomannosylinositol phosphoceramide C (C26) [Golgi] => inositol phosphomannosylinositol phosphoceramide C (C26) [endoplasmic reticulum]. M(IP)2C transport, no gene assigned.
- inositol phosphomannosylinositol phosphoceramide C (C26) [endoplasmic reticulum] => inositol phosphomannosylinositol phosphoceramide C (C26) [Golgi]. M(IP)2C transport (reversible), no gene assigned.
- inositol phosphomannosylinositol phosphoceramide D (C26) [Golgi] => inositol phosphomannosylinositol phosphoceramide D (C26) [endoplasmic reticulum]. M(IP)2C transport, no gene assigned.
- inositol phosphomannosylinositol phosphoceramide D (C26) [endoplasmic reticulum] => inositol phosphomannosylinositol phosphoceramide D (C26) [Golgi]. M(IP)2C transport (reversible), no gene assigned.
- mannosylinositol phosphorylceramide A (C24) [Golgi] => mannosylinositol phosphorylceramide A (C24) [endoplasmic reticulum]. MIPC transport, no gene assigned.
- mannosylinositol phosphorylceramide A (C24) [endoplasmic reticulum] => mannosylinositol phosphorylceramide A (C24) [Golgi]. MIPC transport (reversible), no gene assigned.
- mannosylinositol phosphorylceramide B (C24) [Golgi] => mannosylinositol phosphorylceramide B (C24) [endoplasmic reticulum]. MIPC transport, no gene assigned.
- mannosylinositol phosphorylceramide B (C24) [endoplasmic reticulum] => mannosylinositol phosphorylceramide B (C24) [Golgi]. MIPC transport (reversible), no gene assigned.
- mannosylinositol phosphorylceramide B' (C24) [Golgi] => mannosylinositol phosphorylceramide B' (C24) [endoplasmic reticulum]. MIPC transport, no gene assigned.
- mannosylinositol phosphorylceramide B' (C24) [endoplasmic reticulum] => mannosylinositol phosphorylceramide B' (C24) [Golgi]. MIPC transport (reversible), no gene assigned.
- mannosylinositol phosphorylceramide C (C24) [Golgi] => mannosylinositol phosphorylceramide C (C24) [endoplasmic reticulum]. MIPC transport, no gene assigned.
- mannosylinositol phosphorylceramide C (C24) [endoplasmic reticulum] => mannosylinositol phosphorylceramide C (C24) [Golgi]. MIPC transport (reversible), no gene assigned.
- mannosylinositol phosphorylceramide D (C24) [Golgi] => mannosylinositol phosphorylceramide D (C24) [endoplasmic reticulum]. MIPC transport, no gene assigned.
- mannosylinositol phosphorylceramide D (C24) [endoplasmic reticulum] => mannosylinositol phosphorylceramide D (C24) [Golgi]. MIPC transport (reversible), no gene assigned.
- mannosylinositol phosphorylceramide A (C26) [Golgi] => mannosylinositol phosphorylceramide A (C26) [endoplasmic reticulum]. MIPC transport, no gene assigned.
- mannosylinositol phosphorylceramide A (C26) [endoplasmic reticulum] => mannosylinositol phosphorylceramide A (C26) [Golgi]. MIPC transport (reversible), no gene assigned.
- mannosylinositol phosphorylceramide B (C26) [Golgi] => mannosylinositol phosphorylceramide B (C26) [endoplasmic reticulum]. MIPC transport, no gene assigned.
- mannosylinositol phosphorylceramide B (C26) [endoplasmic reticulum] => mannosylinositol phosphorylceramide B (C26) [Golgi]. MIPC transport (reversible), no gene assigned.
- mannosylinositol phosphorylceramide B' (C26) [Golgi] => mannosylinositol phosphorylceramide B' (C26) [endoplasmic reticulum]. MIPC transport, no gene assigned.
- mannosylinositol phosphorylceramide B' (C26) [endoplasmic reticulum] => mannosylinositol phosphorylceramide B' (C26) [Golgi]. MIPC transport (reversible), no gene assigned.
- mannosylinositol phosphorylceramide C (C26) [Golgi] => mannosylinositol phosphorylceramide C (C26) [endoplasmic reticulum]. MIPC transport, no gene assigned.
- mannosylinositol phosphorylceramide C (C26) [endoplasmic reticulum] => mannosylinositol phosphorylceramide C (C26) [Golgi]. MIPC transport (reversible), no gene assigned.
- mannosylinositol phosphorylceramide D (C26) [Golgi] => mannosylinositol phosphorylceramide D (C26) [endoplasmic reticulum]. MIPC transport, no gene assigned.
- mannosylinositol phosphorylceramide D (C26) [endoplasmic reticulum] => mannosylinositol phosphorylceramide D (C26) [Golgi]. MIPC transport (reversible), no gene assigned.